AGORA2 Escherichia coli DEC9E: genome-scale metabolic model of Escherichia coli DEC9E (version 2.01)
AGORA2 reconstructs the metabolism of human-associated microbes: drafts from KBase/ModelSEED refined with the DEMETER pipeline (Heinken et al. 2023, PMID 36658342).

The model has 3598 reactions, 3117 metabolites and 1390 genes. Metabolites by compartment: cytosol 1999, extracellular space 559, periplasm 559.

Subsystems (reactions, genes):
- Transport, periplasmatic: 1149, 0
- Exchange/demand reaction: 579, 109
- Glycerophospholipid metabolism: 205, 79
- Drug metabolism: 183, 3
- Fatty acid synthesis: 132, 10
- Nucleotide interconversion: 85, 73
- Arginine and proline metabolism: 44, 65
- Cell wall biosynthesis: 39, 38
- Reactions with no subsystem: 39, 17
- Glycolysis/gluconeogenesis: 38, 67
- Pyruvate metabolism: 36, 72
- Xenobiotics metabolism: 35, 39
- Phenylalanine metabolism: 33, 40
- Valine, leucine, and isoleucine metabolism: 32, 39
- Pentose and glucuronate interconversions: 32, 50
- Fructose and mannose metabolism: 32, 54
- Lipopolysaccharide biosynthesis: 31, 33
- Pentose phosphate pathway: 30, 44
- Methionine and cysteine metabolism: 29, 38
- Folate metabolism: 29, 33
- Ubiquinone and other terpenoid-quinone biosynthesis: 28, 17
- Starch and sucrose metabolism: 27, 35
- Citric acid cycle: 26, 37
- Glycine, serine, alanine, and threonine metabolism: 23, 40
- Flavonoid, isoflavonoid, and polyphenol metabolism: 23, 20
- Pyrimidine synthesis: 23, 21
- Lysine metabolism: 21, 23
- Fatty acid oxidation: 21, 19
- Vitamin B12 metabolism: 21, 14
- Glyoxylate and dicarboxylate metabolism: 20, 42
- Terpenoid backbone biosynthesis: 20, 16
- Biotin metabolism: 19, 12
- NAD metabolism: 19, 26
- Tyrosine metabolism: 18, 33
- Tryptophan metabolism: 18, 26
- Peptide metabolism: 18, 10
- Purine catabolism: 17, 24
- Galactose metabolism: 17, 21
- Pyrimidine catabolism: 16, 18
- Propanoate metabolism: 16, 28
- Miscellaneous: 16, 32
- Aminosugar metabolism: 16, 30
- Vitamin B2 metabolism: 16, 20
- Histidine metabolism: 16, 18
- Thiamine metabolism: 15, 21
- Vitamin B6 metabolism: 14, 20
- CoA synthesis: 13, 11
- Glutamate metabolism: 13, 21
- Purine synthesis: 13, 15
- Sulfur metabolism: 12, 20
- Glutathione metabolism: 11, 24
- Alanine and aspartate metabolism: 11, 18
- Inositol phosphate metabolism: 11, 10
- Sphingolipid metabolism: 10, 6
- Urea cycle: 9, 20
- Heme synthesis: 9, 10
- Ascorbate and aldarate metabolism: 8, 12
- Beta-alanine metabolism: 8, 18
- Butanoate metabolism: 7, 6
- Nucleotide sugar metabolism: 7, 18
- Nitrogen metabolism: 7, 6
- Aminobenzoate degradation: 6, 9
- Bile acid metabolism: 6, 1
- Plant polysaccharide degradation: 6, 8
- N-glycan degradation: 6, 6
- Others: 6, 8
- Vitamin A metabolism: 6, 12
- Methane metabolism: 5, 6
- Cholesterol metabolism: 5, 5
- O-glycan degradation: 5, 3
- Unassigned: 5, 8
- Nucleotide salvage pathway: 4, 6
- Phenylpropanoid biosynthesis: 4, 2
- Squalene and cholesterol synthesis: 4, 7
- Geraniol degradation: 4, 8
- Zeatin biosynthesis: 3, 3
- Fluorobenzoate degradation: 3, 1
- Benzoate degradation: 3, 2
- Tetrahydrobiopterin metabolism: 3, 2
- Fatty acid biosynthesis: 3, 1
- ROS detoxification: 3, 10
- Toluene degradation: 2, 2
- Atrazine degradation: 2, 2
- Oxidative phosphorylation: 2, 3
- Steroid metabolism: 2, 3
- Biosynthesis of siderophore group nonribosomal peptides: 2, 2
- Polyketide sugar unit biosynthesis: 2, 2
- Nicotine degradation: 2, 2
- Primary amine metabolism: 2, 1
- Diterpenoid biosynthesis: 2, 1
- tRNA Charging: 2, 3
- Taurine and hypotaurine metabolism: 2, 7
- Histone phosphorylation: 2, 5
- Limonene and pinene degradation: 2, 3
- CoA catabolism: 2, 3
- Carbon fixation pathways in prokaryotes: 1, 3
- Glycine, serine and threonine metabolism: 1, 1
- Transport, extracellular: 1, 0
- C5-branched dibasic acid metabolism: 1, 2
- Heparan sulfate degradation: 1, 1
- Glycosphingolipid metabolism: 1, 1
- Arachidonic acid metabolism: 1, 2
- Naphthalene degradation: 1, 1
- D-Arginine and D-ornithine metabolism: 1, 1
- Cyanoamino acid metabolism: 1, 4
- Lipoate metabolism: 1, 2
- Carbon fixation in photosynthetic organisms: 1, 1
- Isoquinoline alkaloid biosynthesis: 1, 1
- Selenoamino acid metabolism: 1, 3
- Bile acid synthesis: 1, 8